One subsystem of XR_BR (itsamit/BovineGut), a genome-scale metabolic model of an organism or community that the file does not name: 6 reactions and 5 genes.
The model file names no subsystems; reactions are grouped by the subsystem or pathway that their identifiers have in BiGG, VMH, KEGG or MetaCyc, so a group may be only a fragment of its pathway.

1. ATP:acetate phosphotransferase, EC 2.7.2.1, 2.7.2.15
   Acetate + ATP ⇌ Acetylphosphate + ADP  (c0br)
   Genes: fig|6666666.1104739.peg.159

2. acetyl CoA phosphate acetyltransferase, EC 2.3.1.8
   Phosphate + Acetyl-CoA ⇌ CoA + Acetylphosphate  (c0br)
   Genes: fig|6666666.1104739.peg.158

3. L-arginine:taurine amidinotransferase, EC 2.1.4.1
   L-Arginine + Taurine ⇌ Taurocyamine + Ornithine  (c0br)
   Genes: fig|6666666.1104739.peg.395

4. acetyl CoA phosphate acetyltransferase, EC 2.3.1.8
   Phosphate + Acetyl-CoA ⇌ CoA + Acetylphosphate  (c0pr)
   Genes: fig|6666666.670881.peg.2371

5. ATP:acetate phosphotransferase, EC 2.7.2.1, 2.7.2.15
   Acetylphosphate + ADP → ATP + Acetate  (c0pr)
   Genes: fig|6666666.670881.peg.2370

6. Taurine:2-oxoglutarate aminotransferase, EC 2.6.1.55
   2-Oxoglutarate + Taurine ⇌ Sulfoacetaldehyde + L-Glutamate  (c0pr)

Subsystem: Taurine and hypotaurine metabolism